Pathway: Terpenoid backbone biosynthesis - Archaeoglobus fulgidus DSM 4304
KEGG pathway afu00900
Organism: Archaeoglobus fulgidus DSM 4304 (Prokaryotes > Archaea > Methanobacteriota > Archaeoglobus)
Genes are placed on KEGG's reference pathway by orthology. The organism may not use every step.
Class: Metabolism > Metabolism of terpenoids and polyketides

[C5 isoprenoid biosynthesis, mevalonate pathway, archaea (module M00849, complete in this genome)]
(1) Acetyl-CoA <=> Acetoacetyl-CoA. 2 Acetyl-CoA <=> CoA + Acetoacetyl-CoA (R00238, EC 2.3.1.9). Catalysed by acetyl-CoA C-acetyltransferase: AF_0018, AF_2416, AF_0438, AF_0283, AF_0133, AF_0968.
(2) Acetoacetyl-CoA + Acetyl-CoA => (S)-3-Hydroxy-3-methylglutaryl-CoA. (S)-3-Hydroxy-3-methylglutaryl-CoA + CoA <=> Acetyl-CoA + H2O + Acetoacetyl-CoA (R01978, EC 2.3.3.10). Catalysed by hydroxymethylglutaryl-CoA synthase: AF_2415.
(3) (S)-3-Hydroxy-3-methylglutaryl-CoA <=> (R)-Mevalonate. (R)-Mevalonate + CoA + 2 NAD+ <=> (S)-3-Hydroxy-3-methylglutaryl-CoA + 2 NADH + 2 H+ (R02081, EC 1.1.1.88). Catalysed by hydroxymethylglutaryl-CoA reductase: AF_1736.
(4) (R)-Mevalonate => (R)-5-Phosphomevalonate. ATP + (R)-Mevalonate <=> ADP + (R)-5-Phosphomevalonate (R02245, EC 2.7.1.36). Catalysed by mevalonate kinase: AF_2289.
(5) (R)-5-Phosphomevalonate => trans-Anhydromevalonate 5-phosphate. (R)-5-Phosphomevalonate <=> trans-Anhydromevalonate 5-phosphate + H2O (R12894, EC 4.2.1.182). Catalysed by phosphomecalonate degydratase small subunit: AF_0055; phosphomecalonate degydratase large subunit: AF_2333.
(6) trans-Anhydromevalonate 5-phosphate => Isopentenyl phosphate. trans-Anhydromevalonate 5-phosphate <=> Isopentenyl phosphate + CO2 (R12895, EC 4.1.1.126). Catalysed by flavin prenyltransferase: AF_1214; anhydromevalonate phosphate decarboxylase: AF_1643.
(7) From the product of step 3: (R)-Mevalonate => (R)-Mevalonate 3-phosphate. Reaction R10779. No gene is listed for this step.
(8) (R)-Mevalonate 3-phosphate => (R)-Mevalonate 3,5-bisphosphate. Reaction R10780. No gene is listed for this step.
(9) (R)-Mevalonate 3,5-bisphosphate => Isopentenyl phosphate. Reaction R10781. No gene is listed for this step.
(10) Isopentenyl phosphate => Isopentenyl diphosphate. ATP + Isopentenyl phosphate <=> ADP + Isopentenyl diphosphate (R10093, EC 2.7.4.26). Catalysed by isopentenyl phosphate kinase: AF_2288.
(11) Isopentenyl diphosphate <=> Dimethylallyl diphosphate (R01123, EC 5.3.3.2). Catalysed by isopentenyl-diphosphate Delta-isomerase: AF_2287.

[C10-C20 isoprenoid biosynthesis, bacteria (module M00364, complete in this genome)]
(1) Dimethylallyl diphosphate + Isopentenyl diphosphate => Geranyl diphosphate. Dimethylallyl diphosphate + Isopentenyl diphosphate <=> Diphosphate + Geranyl diphosphate (R01658, EC 2.5.1.1). Catalysed by geranylgeranyl diphosphate synthase, type I: AF_2286.
(2) Geranyl diphosphate + Isopentenyl diphosphate => trans,trans-Farnesyl diphosphate. Geranyl diphosphate + Isopentenyl diphosphate <=> Diphosphate + trans,trans-Farnesyl diphosphate (R02003, EC 2.5.1.10). Catalysed by geranylgeranyl diphosphate synthase, type I: AF_2286.
(3) trans,trans-Farnesyl diphosphate + Isopentenyl diphosphate => Geranylgeranyl diphosphate. trans,trans-Farnesyl diphosphate + Isopentenyl diphosphate <=> Diphosphate + Geranylgeranyl diphosphate (R02061, EC 2.5.1.29). Catalysed by geranylgeranyl diphosphate synthase, type I: AF_2286.

[Further reactions]
trans,trans-Farnesyl diphosphate => di-trans,poly-cis-Undecaprenyl diphosphate. trans,trans-Farnesyl diphosphate + 8 Isopentenyl diphosphate <=> di-trans,poly-cis-Undecaprenyl diphosphate + 8 Diphosphate (R06447, EC 2.5.1.31). Catalysed by undecaprenyl diphosphate synthase: AF_0707.
trans,trans-Farnesyl diphosphate => all-trans-Octaprenyl diphosphate. trans,trans-Farnesyl diphosphate + 5 Isopentenyl diphosphate <=> all-trans-Octaprenyl diphosphate + 5 Diphosphate (R09248, EC 2.5.1.90). Catalysed by octaprenyl-diphosphate synthase: AF_1551.
Geranylgeranyl diphosphate => tritrans,heptacis-Undecaprenyl diphosphate. Geranylgeranyl diphosphate + 7 Isopentenyl diphosphate <=> 7 Diphosphate + tritrans,heptacis-Undecaprenyl diphosphate (R09730, EC 2.5.1.89). Catalysed by tritrans,polycis-undecaprenyl-diphosphate synthase [geranylgeranyl-diphosphate specific]: AF_1219.

[Modules complete in this genome]
C10-C20 isoprenoid biosynthesis, bacteria (M00364)
C10-C20 isoprenoid biosynthesis, archaea (M00365)
C5 isoprenoid biosynthesis, mevalonate pathway, archaea (M00849)
